output_orthofinder_from_ec042 (PaulineGHG/aucomana): C4 photosynthetic carbon assimilation cycle, PEPCK type
Organism: an organism or community that the file does not name
7 reactions and 6 genes.

- L-aspartate + 2-oxoglutarate ⇌ oxaloacetate + L-glutamate in the cytosol. aspartate aminotransferase, encoded by ECIAI1_0969.
- 2-oxoglutarate + L-aspartate ⇌ oxaloacetate + L-glutamate in the cytosol. aspartate aminotransferase, encoded by ECIAI1_0969.
- (S)-malate + NADP+ ⇌ H+ + NADPH + oxaloacetate in the cytosol. NADP-dependent malic enzyme, encoded by ECIAI1_2511.
- oxaloacetate + ATP → phosphoenolpyruvate + ADP + CO2 in the cytosol. phosphoenolpyruvate carboxykinase [ATP], encoded by ECIAI1_3544.
- phosphoenolpyruvate + hydrogencarbonate → phosphate + oxaloacetate in the cytosol. phosphoenolpyruvate carboxylase, encoded by ECIAI1_4164.
- (S)-malate + NADP+ → pyruvate + CO2 + NADPH in the cytosol. NADP-dependent malic enzyme, encoded by ECIAI1_2511.
- hydrogencarbonate + H+ ⇌ CO2 + H2O in the cytosol. carbonic anhydrase, encoded by (ECIAI1_0341) or (ECIAI1_0124).

Genes: ECIAI1_0969, ECIAI1_2511, ECIAI1_4164, ECIAI1_3544, ECIAI1_0341, ECIAI1_0124